Pathway: Quorum sensing - Klebsiella pneumoniae subsp. pneumoniae 1084 (serotype K1)
KEGG pathway kpp02024
Organism: Klebsiella pneumoniae subsp. pneumoniae 1084 (serotype K1) (Prokaryotes > Bacteria > Enterobacteria > Klebsiella)
Genes are placed on KEGG's reference pathway by orthology. The organism may not use every step.
Class: Cellular Processes > Cellular community - prokaryotes

[Interactions and regulation (reference wiring, genes placed by orthology)]
A79E_0681 [qseC] activates A79E_0682 [qseB], A79E_3525 [kdpE] and A79E_1223 [glrR] by phosphorylation.
A79E_1221 [glrK] activates A79E_1223 [glrR] by phosphorylation.
A79E_1079 [luxS] is linked to R-THMF (relation type not given).
R-THMF is linked to A79E_0609 [lsrR] (relation type not given).
A79E_0609 [lsrR] represses expression of A79E_0610 [lsrA], A79E_0613 [lsrB], A79E_0611 [lsrC], A79E_0612 [lsrD], A79E_0614 [lsrF], A79E_0615 [lsrG], A79E_0608 [lsrK] and A79E_0609 [lsrR].
A79E_0368 [crp] induces expression of A79E_4756 [zur].

[Genes]
A79E_1079: S-ribosylhomocysteine lyase [K07173; EC 4.4.1.21]
A79E_4622: RNA-binding protein Hfq [K03666]
A79E_2923: Anthranilate synthase, aminase component [K01657; EC 4.1.3.27]
A79E_1178: 2-keto-3-deoxy-D-arabino-heptulosonate-7-phosphate synthase I alpha [K01626; EC 2.5.1.54]
A79E_2077: 2-keto-3-deoxy-D-arabino-heptulosonate-7-phosphate synthase I alpha [K01626; EC 2.5.1.54]
A79E_3478: 2-keto-3-deoxy-D-arabino-heptulosonate-7-phosphate synthase I alpha [K01626; EC 2.5.1.54]
A79E_0681: Sensory histidine kinase QseC [K07645; EC 2.7.13.3]
A79E_0682: Two-component system response regulator QseB [K07666]
A79E_1221: Putative sensor-like histidine kinase YfhK [K07711; EC 2.7.13.3]
A79E_1223: Putative sensory histidine kinase YfhA [K07715]
A79E_3525: DNA-binding response regulator KdpE [K07667]
A79E_1817: Regulatory activator SdiA [K07782]
A79E_0613: Autoinducer 2 (AI-2) ABC transport system, periplasmic AI-2 binding protein LsrB [K10555]
A79E_0611: Autoinducer 2 (AI-2) ABC transport system, membrane channel protein LsrC [K10556]
A79E_0612: Autoinducer 2 (AI-2) ABC transport system, membrane channel protein LsrD [K10557]
A79E_0610: Autoinducer 2 (AI-2) ABC transport system, fused AI2 transporter subunits and ATP-binding component [K10558]
A79E_0608: Autoinducer 2 (AI-2) kinase LsrK [K11216; EC 2.7.1.189]
A79E_0609: LsrR, transcriptional repressor of lsr operon [K11531]
A79E_0614: Autoinducer 2 (AI-2) aldolase LsrF [K08321; EC 2.3.1.245]
A79E_0615: Autoinducer 2 (AI-2) modifying protein LsrG [K11530; EC 5.3.1.32]
A79E_2320: ABC transporter, periplasmic spermidine putrescine-binding protein PotD [K02055]
A79E_2323: Spermidine Putrescine ABC transporter permease component potC [K02053]
A79E_4728: hypothetical protein [K02053]
A79E_2322: Spermidine Putrescine ABC transporter permease component PotB [K02054]
A79E_4729: binding-protein-dependent transport systems inner membrane component [K02054]
A79E_2321: Putrescine transport ATP-binding protein PotA [K02052]
A79E_3985: Branched-chain amino acid ABC transporter, amino acid-binding protein [K01999]
A79E_1948: Branched-chain amino acid ABC transporter, amino acid-binding protein [K01999]
A79E_0290: Branched-chain amino acid ABC transporter, amino acid-binding protein [K01999]
A79E_0293: LivK [K01999]
A79E_3986: High-affinity branched-chain amino acid transport system permease protein LivH [K01997]
A79E_1949: High-affinity branched-chain amino acid transport system permease protein LivH [K01997]
A79E_0294: LivH [K01997]
A79E_1950: Branched-chain amino acid transport system permease protein LivM [K01998]
A79E_0295: LivM [K01998]
A79E_3987: Branched-chain amino acid transport system permease protein LivM [K01998]
A79E_3988: Branched-chain amino acid transport ATP-binding protein LivG [K01995]
A79E_1951: Branched-chain amino acid transport ATP-binding protein LivG [K01995]
A79E_0296: LivG [K01995]
A79E_1952: Branched-chain amino acid transport ATP-binding protein LivF [K01996]
A79E_0297: LivF [K01996]
A79E_3989: Branched-chain amino acid transport ATP-binding protein LivF [K01996]
A79E_2497: N-acyl homoserine lactone hydrolase [K13075; EC 3.1.1.81]
A79E_1810: Colanic acid capsular biosynthesis activation accesory protein RcsA [K07781]
A79E_1911: Long-chain-fatty-acid-CoA ligase [K01897; EC 6.2.1.3]
A79E_0368: Cyclic AMP receptor protein [K10914]
A79E_4756: Zinc uptake regulation protein ZUR [K09823]
A79E_2907: GTP cyclohydrolase II [K01497; EC 3.5.4.25]
A79E_3918: Diaminohydroxyphosphoribosylaminopyrimidine deaminase [K11752; EC 3.5.4.26, 1.1.1.193]
A79E_2333: Putative inner membrane protein [K09936]
A79E_2419: hypothetical protein [K09936]
A79E_2420: hypothetical protein [K09936]
A79E_2753: hypothetical protein [K18139]
A79E_3240: periplasmic oligopeptide-binding protein OppA [K15580]
A79E_2868: Periplasmic Murein Peptide-Binding Protein MppA [K15580]
A79E_2041: Oligopeptide ABC transporter, periplasmic oligopeptide-binding protein OppA [K15580]
A79E_2042: Oligopeptide transport system permease protein OppB [K15581]
A79E_2043: Oligopeptide transport system permease protein OppC [K15582]
A79E_2044: Oligopeptide transport ATP-binding protein OppD [K15583]
A79E_2045: Oligopeptide transport ATP-binding protein OppF [K10823]
A79E_2228: Oligopeptide ABC transporter, periplasmic oligopeptide-binding protein OppA [K02035]
A79E_3659: Dipeptide-binding ABC transporter, periplasmic substrate-binding component [K02035]
A79E_1569: Dipeptide-binding ABC transporter, periplasmic substrate-binding component [K02035]
A79E_3681: Dipeptide-binding ABC transporter, periplasmic substrate-binding component [K02035]
A79E_2227: Oligopeptide transport system permease protein OppB [K02033]
A79E_3660: Dipeptide transport system permease protein DppB [K02033]
A79E_3680: Dipeptide transport system permease protein DppB [K02033]
A79E_1570: Dipeptide transport system permease protein DppB [K02033]
A79E_2226: Oligopeptide transport system permease protein OppC [K02034]
A79E_3661: Dipeptide transport system permease protein DppC [K02034]
A79E_3679: Dipeptide transport system permease protein DppC [K02034]
A79E_1571: Dipeptide transport system permease protein DppC [K02034]
A79E_3662: Dipeptide transport ATP-binding protein DppD [K02031]
A79E_3677: Oligopeptide transport ATP-binding protein OppD [K02031]
A79E_1572: Dipeptide transport ATP-binding protein DppD [K02031]
A79E_2225: Oligopeptide transport ATP-binding protein OppD [K02031]
A79E_3663: Dipeptide transport ATP-binding protein DppF [K02032]
A79E_3678: Oligopeptide transport ATP-binding protein OppF [K02032]
A79E_1573: Dipeptide transport ATP-binding protein DppD [K02032]
A79E_2224: Oligopeptide transport ATP-binding protein OppF [K02032]
A79E_5076: Inner membrane protein translocase component YidC, long form [K03217]
A79E_4829: Preprotein translocase subunit SecE [K03073]
A79E_0525: Preprotein translocase subunit SecG [K03075]
A79E_0412: Preprotein translocase secY subunit [K03076]
A79E_3926: Preprotein translocase subunit YajC [K03210]
A79E_4197: Protein export cytoplasm protein SecA ATPase RNA helicase [K03070; EC 7.4.2.8]
A79E_0284: Signal recognition particle receptor protein FtsY [K03110]
A79E_0162: Protein export cytoplasm chaperone protein SecB [K03071]
A79E_1168: Signal recognition particle, subunit Ffh SRP54 [K03106; EC 3.6.5.4]
